One subsystem of 729.347 (emmamglass/PATHGENN), a genome-scale metabolic model of Parahaemophilus parainfluenzae: 12 reactions and 8 genes.
The model file names no subsystems; reactions are grouped by the subsystem or pathway that their identifiers have in BiGG, VMH, KEGG or MetaCyc, so a group may be only a fragment of its pathway.
Identifiers like hpr:PARA_10610 are KEGG genes, often of other species, which seem to stand in for this genome's matching genes.

1. 2.7.1.35 (Plastidal), EC 2.7.1.-
   Pyridoxol + ATP <=> Pyridoxine phosphate + ADP + H+  (cytosol)
   Genes: hpr:PARA_10610 or rsk:RSKD131_0231

2. 1.4.3.5 (Plastidal)
   O2 + Pyridoxine phosphate => Pyridoxal phosphate + H2O2  (cytosol)
   Genes: masy:DPH57_17370 or hpr:PARA_05290

3. Rxnbwi-11.D, EC 2.7.1.35
   Pyridoxal + ATP <=> Pyridoxal phosphate + ADP + H+  (cytosol)
   Genes: hpr:PARA_10610 or rsk:RSKD131_0231

4. 2.7.1.35 (Plastidal)
   PM + ATP <=> Pyridoxamine phosphate + ADP + H+  (cytosol)
   Genes: hpr:PARA_10610 or rsk:RSKD131_0231

5. 1.4.3.5 (Plastidal)
   H2O + O2 + Pyridoxamine phosphate => NH3 + Pyridoxal phosphate + H2O2  (cytosol)
   Genes: masy:DPH57_17370 or hpr:PARA_05290

6. Pyridoxine:oxygen oxidoreductase (deaminating), EC 1.1.3.12, 1.4.3.5
   O2 + Pyridoxol => H2O2 + Pyridoxal  (cytosol)
   Genes: masy:DPH57_17370 or hpr:PARA_05290

7. Pyridoxamine:oxygen oxidoreductase (deaminating), EC 1.4.3.5
   PM + H2O + O2 => NH3 + H2O2 + Pyridoxal  (cytosol)
   Genes: masy:DPH57_17370 or hpr:PARA_05290

8. O-Phospho-4-hydroxy-L-threonine phospho-lyase (adding water), EC 4.2.3.1
   4-(Phosphonooxy)-threonine + H2O => 4-Hydroxy-L-threonine + Phosphate  (cytosol)
   Genes: hpr:PARA_11350

9. NAD-dependent threonine 4-phosphate dehydrogenase, EC 1.1.1.262
   NAD + 4-(Phosphonooxy)-threonine <=> 2-Amino-3-oxo-4-phosphonooxybutyrate + NADH + H+  (cytosol)
   Genes: rhj:HZY79_12550

10. rxn05116
   H+ + 2-Amino-3-oxo-4-phosphonooxybutyrate => 3-Amino-2-oxopropyl phosphate + CO2  (cytosol)
   Genes: rhj:HZY79_12550

11. pyridoxine 5'-phosphate synthase, EC 2.6.99.2
   1-deoxy-D-xylulose5-phosphate + 3-Amino-2-oxopropyl phosphate => 2 H2O + Phosphate + H+ + Pyridoxine phosphate  (cytosol)
   Genes: ctt:CtCNB1_0984

12. O-Phospho-4-hydroxy-L-threonine:2-oxoglutarate aminotransferase, EC 2.6.1.52
   4-(Phosphonooxy)-threonine + 2-Oxoglutarate <=> 2-Oxo-3-hydroxy-4-phosphobutanoate + L-Glutamate  (cytosol)
   Genes: hpr:PARA_13600

Subsystem: Vitamin B6 metabolism